53443.0 (lanl/friendlyNets): Streptomycin biosynthesis
Organism: Blautia hydrogenotrophica
5 reactions and 5 genes.
The model file names no subsystems; reactions are grouped by the subsystem or pathway that their identifiers have in BiGG, VMH, KEGG or MetaCyc, so a group may be only a fragment of its pathway.

- Glucose-1-phosphate + TTP → PPi + dTDPglucose in the cytosol. dTTP:alpha-D-glucose-1-phosphate thymidylyltransferase (EC 2.7.7.24), encoded by WP_005949990.1.
- dTDPglucose → H2O + dTDP-4-oxo-6-deoxy-D-glucose in the cytosol. dTDPglucose 4,6-hydro-lyase (EC 4.2.1.46), encoded by WP_021845021.1.
- dTDP-4-oxo-6-deoxy-D-glucose ⇌ dTDP-4-oxo-L-rhamnose in the cytosol. dTDP-4-dehydro-6-deoxy-D-glucose 3,5-epimerase (EC 5.1.3.13), encoded by WP_021845022.1.
- dTDP-rhamnose + NADP ⇌ NADPH + H+ + dTDP-4-oxo-L-rhamnose in the cytosol. dTDP-6-deoxy-L-mannose:NADP+ 4-oxidoreductase (EC 1.1.1.133), encoded by WP_005950008.1.
- ATP + D-Glucose → ADP + H+ + D-glucose-6-phosphate in the cytosol. ATP:D-glucose 6-phosphotransferase (EC 2.7.1.1, 2.7.1.2), encoded by WP_005947691.1.

Genes: WP_021845022.1, WP_021845021.1, WP_005949990.1, WP_005947691.1, WP_005950008.1